SRR9205974.asm1 (Gibbons-Lab/2021_microbiome_course_data): Lysine metabolism
Organism: an organism or community that the file does not name
6 reactions and 5 genes.
The model file names no subsystems; reactions are grouped by the subsystem or pathway that their identifiers have in BiGG, VMH, KEGG or MetaCyc, so a group may be only a fragment of its pathway.

1. L-aminoadipate-semialdehyde dehydrogenase (NADH) (AASAD3), EC 1.2.1.31
   L 2 Aminoadipate 6 semialdehyde + H2O + Nicotinamide adenine dinucleotide -> L 2 Aminoadipate + 2 H+ + Nicotinamide adenine dinucleotide - reduced  (cytosol)

2. 2 aminoadipate transaminase (AATA), EC 2.6.1.39
   2 Oxoadipate + L-Glutamate <-> L 2 Aminoadipate + 2-Oxoglutarate  (cytosol)
   Genes: k141_1348_2 or k141_1982_365

3. Glutaryl-CoA synthetase (GLCOAS), EC 6.2.1.6
   ATP + Coenzyme A + Glutarate -> ADP + Glutaryl-CoA mitochondria + Phosphate  (cytosol)
   Genes: k141_1258_150

4. Glutaryl CoAdihydrolipoamide S succinyltransferase (GLCOASYNT), EC 2.3.1.61
   S-Glutaryldihydrolipoamide + Coenzyme A <-> Dihydrolipoamide + Glutaryl-CoA mitochondria  (cytosol)
   Genes: k141_1752_30

5. Lysine racemase (LYSRC), EC 5.1.1.5, 5.1.1.9
   L-Lysine <-> D-Lysine  (cytosol)
   Genes: k141_1005_2

6. 2 Oxoadipatelipoamde 2 oxidoreductase decarboxylating and acceptor succinylating (OXOADLR), EC 1.2.4.2
   2 Oxoadipate + H+ + Lipoamide -> S-Glutaryldihydrolipoamide + CO2  (cytosol)
   Genes: k141_1752_30

Genes: k141_1348_2, k141_1982_365, k141_1258_150, k141_1752_30, k141_1005_2